Lipopolysaccharide Biosynthesis / Recycling in Achromobacter xylosoxidans
Subsystem of Achromobacter xylosoxidans GCA_034424885.1 (cristalzucsd/Achromobacter_xylosoxidans), a genome-scale metabolic model of Achromobacter xylosoxidans. It holds 39 reactions and 32 genes.
The model file names no subsystems; reactions are grouped by the subsystem or pathway that their identifiers have in BiGG, VMH, KEGG or MetaCyc, so a group may be only a fragment of its pathway.

- Inner core oligosaccharide lipid A (E coli) + UDPglucose => H+ + Glucosyl-inner core oligosaccharide lipid A + UDP in the cytoplasm. Glucosyltransferase I (LPS core synthesis), encoded by G_MDZ5688105__46__1.
- Glucosyl-galactosyl-glucosyl-inner core oligosaccharide lipid A + UDPglucose => H+ + Glucosyl-glucosyl-galactosyl-glucosyl-inner core oligosaccharide lipid A + UDP in the cytoplasm. Glucosyltransferase III (LPS core synthesis), encoded by G_MDZ5688103__46__1.
- ADP-L-glycero-D-manno-heptose + Glucosyl-glucosyl-galactosyl-glucosyl-inner core oligosaccharide lipid A => H+ + ADP + Core oligosaccharide lipid A in the cytoplasm. Heptosyltransferase IV (LPS core synthesis) (EC 2.4.1.56), encoded by G_MDZ5685818__46__1.
- ATP [cytoplasm] + H2O [cytoplasm] + Core oligosaccharide lipid A [cytoplasm] => H+ [cytoplasm] + ADP [cytoplasm] + Phosphate [cytoplasm] + Core oligosaccharide lipid A [periplasm]. Core oligosaccharide lipid A transport via ABC system (periplasm), encoded by G_MDZ5688096__46__1.
- ATP [cytoplasm] + Core oligosaccharide lipid A [periplasm] + H2O [cytoplasm] => H+ [cytoplasm] + ADP [cytoplasm] + Phosphate [cytoplasm] + Core oligosaccharide lipid A [extracellular]. Core oligosaccharide lipid A transport via ABC system (periplasm to extracellular), encoded by (G_MDZ5686500__46__1 or G_MDZ5686500__46__1) and G_MDZ5683952__46__1 and G_MDZ5683951__46__1 and G_MDZ5686170__46__1 and G_MDZ5689446__46__1 and G_MDZ5683950__46__1 and G_MDZ5684331__46__1.
- H+ + Core oligosaccharide lipid A + Hexadecanoate (n-C16:0) => Hepta-acylated core oligosaccharide lipid A (E. coli) + H2O in the extracellular. Core oligosaccharide lipid A:hexadecanoate transferase (n-C16:0) (extracellular membrane), encoded by G_MDZ5687696__46__1.
- Undecaprenyl-diphospho N-acetylglucosamine-N-acetylmannosaminuronate-N-acetamido-4,6-dideoxy-D-galactose [cytoplasm] => Undecaprenyl-diphospho N-acetylglucosamine-N-acetylmannosaminuronate-N-acetamido-4,6-dideoxy-D-galactose [periplasm]. Enterobacterial common antigen transferase (flippase, cytoplasm to periplasm), encoded by G_MDZ5684036__46__1.
- ATP [cytoplasm] + KDO(2)-lipid IV(A) [periplasm] + H2O [cytoplasm] => H+ [cytoplasm] + ADP [cytoplasm] + Phosphate [cytoplasm] + KDO(2)-lipid IV(A) [extracellular]. KDO(2)-lipid IV A transport via ABC system (periplasm to extracellular), encoded by G_MDZ5683952__46__1.
- ATP [cytoplasm] + 4-Amino-4-deoxy-L-arabinose modified core oligosaccharide lipid A [periplasm] + H2O [cytoplasm] => H+ [cytoplasm] + ADP [cytoplasm] + Phosphate [cytoplasm] + 4-Amino-4-deoxy-L-arabinose modified core oligosaccharide lipid A [extracellular]. Arabinose modified core oligosaccharide lipid A transport via ABC system (periplasm to extracellular), encoded by G_MDZ5683952__46__1.
- ATP [cytoplasm] + (enterobacterial common antigen)x4 core oligosaccharide lipid A [periplasm] + H2O [cytoplasm] => H+ [cytoplasm] + ADP [cytoplasm] + Phosphate [cytoplasm] + (enterobacterial common antigen)x4 core oligosaccharide lipid A [extracellular]. Enterobacterial common antigen (x4) core oligosaccharide lipid A transport via ABC system (periplasm to extracellular), encoded by G_MDZ5686948__46__1.
- Core oligosaccharide lipid A diphosphate [periplasm] + ATP [cytoplasm] + H2O [cytoplasm] => H+ [cytoplasm] + ADP [cytoplasm] + Phosphate [cytoplasm] + Core oligosaccharide lipid A diphosphate [extracellular]. Core oligosaccharide lipid A diphosphate transport via ABC system (periplasm to extracellular), encoded by G_MDZ5683952__46__1.
- Sedoheptulose 7-phosphate => D-Glycero-D-manno-heptose 7-phosphate in the cytoplasm. Sedoheptulose 7-phosphate isomerase (EC 5.3.1.28), encoded by G_MDZ5683964__46__1.
- ATP + D-Glycero-D-manno-heptose 7-phosphate => H+ + ADP + D-Glycero-D-manno-heptose 1,7-bisphosphate in the cytoplasm. D-glycero-D-manno-heptose 7-phosphate kinase, encoded by G_MDZ5686306__46__1.
- H2O + D-Glycero-D-manno-heptose 1,7-bisphosphate => Phosphate + D-Glycero-D-manno-heptose 1-phosphate in the cytoplasm. D-glycero-D-manno-heptose 1,7-bisphosphate phosphatase, encoded by G_MDZ5684343__46__1.
- H+ + ATP + D-Glycero-D-manno-heptose 1-phosphate => Diphosphate + ADP-D-glycero-D-manno-heptose in the cytoplasm. D-glycero-D-manno-hepose 1-phosphate adenyltransferase (EC 2.7.7.70), encoded by G_MDZ5689566__46__1 or G_MDZ5686306__46__1.
- ADP-D-glycero-D-manno-heptose => ADP-L-glycero-D-manno-heptose in the cytoplasm. ADP-D-glycero-D-manno-heptose epimerase (EC 5.1.3.20), encoded by G_MDZ5686307__46__1.
- Uridine 5''-diphospho-{beta}-4-deoxy-4-formamido-L-arabinose + Undecaprenyl phosphate => Undecaprenyl phosphate-4-amino-4-formyl-L-arabinose + UDP in the cytoplasm. Undecaprenyl phosphate-L-Ara4FN transferase, encoded by G_MDZ5685913__46__1.
- Phosphoenolpyruvate + H2O + D-Arabinose 5-phosphate => Phosphate + 3-Deoxy-D-manno-octulosonate 8-phosphate in the cytoplasm. 3-deoxy -D-manno-octulosonic -acid 8-phosphate synthase (EC 2.5.1.55), encoded by G_MDZ5684150__46__1.
- H2O + 3-Deoxy-D-manno-octulosonate 8-phosphate => Phosphate + 3-Deoxy-D-manno-2-octulosonate in the cytoplasm. 3-deoxy-manno-octulosonate-8-phosphatase (EC 3.1.3.45), encoded by G_MDZ5683949__46__1.
- CTP + 3-Deoxy-D-manno-2-octulosonate => Diphosphate + CMP-3-deoxy-D-manno-octulosonate in the cytoplasm. 3-deoxy-manno-octulosonate cytidylyltransferase (EC 2.7.7.38), encoded by G_MDZ5684238__46__1.
- CMP-3-deoxy-D-manno-octulosonate + 2,3,2'3'-Tetrakis(beta-hydroxymyristoyl)-D-glucosaminyl-1,6-beta-D-glucosamine 1,4'-bisphosphate => H+ + CMP + KDO-lipid IV(A) in the cytoplasm. 3-deoxy-D-manno-octulosonic acid transferase (EC 2.4.99.12), no gene assigned.
- CMP-3-deoxy-D-manno-octulosonate + KDO-lipid IV(A) => H+ + CMP + KDO(2)-lipid IV(A) in the cytoplasm. 3-deoxy-D-manno-octulosonic acid transferase (EC 2.4.99.13), no gene assigned.
- Dodecanoyl-ACP (n-C12:0ACP) + KDO(2)-lipid IV(A) => KDO(2)-lipid IV(A) with laurate + Acyl carrier protein in the cytoplasm. Endotoxin Synthesis (lauroyl transferase) (EC 2.3.1.241), encoded by G_MDZ5684047__46__1 or G_MDZ5684047__46__1.
- UDP-N-acetyl-D-glucosamine + (R)-3-Hydroxytetradecanoyl-[acyl-carrier protein] <=> UDP-3-O-(3-hydroxytetradecanoyl)-N-acetylglucosamine + Acyl carrier protein in the cytoplasm. UDP-N-acetylglucosamine acyltransferase (EC 2.3.1.129), encoded by G_MDZ5687378__46__1.
- UDP-3-O-(3-hydroxytetradecanoyl)-N-acetylglucosamine + H2O => Acetate + UDP-3-O-(3-hydroxytetradecanoyl)-D-glucosamine in the cytoplasm. UDP-3-O-acetylglucosamine deacetylase (EC 3.5.1.108), encoded by G_MDZ5687708__46__1.
- UDP-3-O-(3-hydroxytetradecanoyl)-D-glucosamine + (R)-3-Hydroxytetradecanoyl-[acyl-carrier protein] => H+ + UDP-2,3-bis(3-hydroxytetradecanoyl)glucosamine + Acyl carrier protein in the cytoplasm. UDP-3-O-(3-hydroxymyristoyl)glucosamine acyltransferase (EC 2.3.1.191), encoded by G_MDZ5687380__46__1.
- UDP-2,3-bis(3-hydroxytetradecanoyl)glucosamine + H2O => 2 H+ + UMP + 2,3-Bis(3-hydroxytetradecanoyl)-beta-D-glucosaminyl 1-phosphate in the cytoplasm. UDP-sugar hydrolase (EC 3.6.1.54), encoded by G_MDZ5689392__46__1.
- 2,3-Bis(3-hydroxytetradecanoyl)-beta-D-glucosaminyl 1-phosphate + UDP-2,3-bis(3-hydroxytetradecanoyl)glucosamine => H+ + Lipid A Disaccharide + UDP in the cytoplasm. Lipid A disaccaride synthase (EC 2.4.1.182), encoded by G_MDZ5687377__46__1.
- ATP + Lipid A Disaccharide => H+ + ADP + 2,3,2'3'-Tetrakis(beta-hydroxymyristoyl)-D-glucosaminyl-1,6-beta-D-glucosamine 1,4'-bisphosphate in the cytoplasm. Tetraacyldisaccharide 4'kinase (EC 2.7.1.130), encoded by G_MDZ5684235__46__1.
- KDO(2)-lipid IV(A) with laurate + Myristoyl-ACP (n-C14:0ACP) => KDO(2)-lipid (A) + Acyl carrier protein in the cytoplasm. Endotoxin Synthesis (myristoyl transferase) (EC 2.3.1.243), encoded by G_MDZ5684048__46__1.
- KDO(2)-lipid (A) [cytoplasm] + ATP [cytoplasm] + H2O [cytoplasm] => H+ [cytoplasm] + ADP [cytoplasm] + Phosphate [cytoplasm] + KDO(2)-lipid (A) [periplasm]. Lipid A transport via ABC system (periplasm), encoded by G_MDZ5688096__46__1.
- KDO(2)-lipid (A) [periplasm] + ATP [cytoplasm] + H2O [cytoplasm] => H+ [cytoplasm] + ADP [cytoplasm] + Phosphate [cytoplasm] + KDO(2)-lipid (A) [extracellular]. Lipid A transport via ABC system (periplasm to extracellular), encoded by (G_MDZ5686500__46__1 or G_MDZ5686500__46__1) and G_MDZ5683952__46__1 and G_MDZ5683951__46__1 and G_MDZ5686170__46__1 and G_MDZ5689446__46__1 and G_MDZ5683950__46__1 and G_MDZ5684331__46__1.
- H+ + KDO(2)-lipid (A) + Hexadecanoate (n-C16:0) => Hepta-acylated KDO(2)-lipid (A) + H2O in the extracellular. Lipid A:hexadecanoate transferase (n-C16:0) (extracellular membrane), encoded by G_MDZ5687696__46__1.
- Cis-hexadec-9-enoyl-[acyl-carrier protein] (n-C16:1) + KDO(2)-lipid IV(A) => KDO(2)-lipid IV(A) with palmitoleoyl + Acyl carrier protein in the cytoplasm. Endotoxin Synthesis (palmitoleoyl ACP), encoded by G_MDZ5684048__46__1.
- KDO(2)-lipid IV(A) with palmitoleoyl + Myristoyl-ACP (n-C14:0ACP) => Cold adapted KDO(2)-lipid (A) + Acyl carrier protein in the cytoplasm. Endotoxin Synthesis (myristoyl transferase), encoded by G_MDZ5684048__46__1.
- ATP [cytoplasm] + H2O [cytoplasm] + Cold adapted KDO(2)-lipid (A) [cytoplasm] => H+ [cytoplasm] + Cold adapted KDO(2)-lipid (A) [periplasm] + ADP [cytoplasm] + Phosphate [cytoplasm]. Lipid (cold) A transport via ABC system (periplasm), encoded by G_MDZ5688096__46__1.
- Cold adapted KDO(2)-lipid (A) [periplasm] + ATP [cytoplasm] + H2O [cytoplasm] => H+ [cytoplasm] + ADP [cytoplasm] + Cold adapted KDO(2)-lipid (A) [extracellular] + Phosphate [cytoplasm]. Cold lipid A transport via ABC system (periplasm to extracellular), encoded by G_MDZ5683952__46__1.
- ATP [cytoplasm] + Phosphoethanolamine KDO(2)-lipid (A) [periplasm] + H2O [cytoplasm] => H+ [cytoplasm] + ADP [cytoplasm] + Phosphate [cytoplasm] + Phosphoethanolamine KDO(2)-lipid (A) [extracellular]. Phosphoethanolamine lipid A transport via ABC system (periplasm to extracellular), encoded by G_MDZ5686224__46__1.
- ATP [cytoplasm] + H2O [cytoplasm] + (O16 antigen)x4 core oligosaccharide lipid A [periplasm] => H+ [cytoplasm] + (O16 antigen)x4 core oligosaccharide lipid A [extracellular] + ADP [cytoplasm] + Phosphate [cytoplasm]. O16 antigen (x4) core oligosaccharide lipid A transport via ABC system (periplasm to extracellular), encoded by (G_MDZ5686500__46__1 or G_MDZ5686500__46__1) and G_MDZ5683952__46__1 and G_MDZ5683951__46__1 and G_MDZ5686170__46__1 and G_MDZ5689446__46__1 and G_MDZ5683950__46__1 and G_MDZ5684331__46__1.

Genes: G_MDZ5689392__46__1, G_MDZ5687377__46__1, G_MDZ5684238__46__1, G_MDZ5684047__46__1, G_MDZ5684048__46__1, G_MDZ5684343__46__1, G_MDZ5686307__46__1, G_MDZ5689566__46__1, G_MDZ5686306__46__1, G_MDZ5683949__46__1, G_MDZ5687708__46__1, G_MDZ5687696__46__1, G_MDZ5688105__46__1, G_MDZ5688096__46__1, G_MDZ5688103__46__1, G_MDZ5684036__46__1, G_MDZ5683952__46__1, G_MDZ5686948__46__1, G_MDZ5683964__46__1, G_MDZ5687380__46__1, G_MDZ5685913__46__1, G_MDZ5684150__46__1, G_MDZ5684235__46__1, G_MDZ5686224__46__1, G_MDZ5686500__46__1, G_MDZ5683951__46__1, G_MDZ5686170__46__1, G_MDZ5689446__46__1, G_MDZ5683950__46__1, G_MDZ5684331__46__1, G_MDZ5687378__46__1, G_MDZ5685818__46__1